Brevibacterium_linens_Metacyc (JunGeng/Microbiota-D3): 2-carboxy-1,4-naphthoquinol biosynthesis
Organism: Brevibacterium linens
4 reactions and 5 genes.

- chorismate <-> isochorismate in the system. isochorismate synthase;vibriobactin-specific isochorismate synthase (EC 5.4.4.2), encoded by WP_062861283.1.
- 2-oxoglutarate + isochorismate + H+ -> CO2 + 2-succinyl-5-enolpyruvoyl-6-hydroxy-3-cyclohexene-1-carboxylate in the system. 2-succinyl-6-hydroxy-2,4-cyclohexadiene-1-carboxylate synthase;2-succinyl-5-enolpyruvyl-6-hydroxy-3-cyclohexene-1-carboxylate synthase (EC 2.2.1.9), encoded by WP_082819546.1.
- (1R,6R)-6-hydroxy-2-succinylcyclohexa-2,4-diene-1-carboxylate -> 2-succinylbenzoate + H2O in the system. o-succinylbenzoate synthase;O-succinylbenzoate synthase (EC 4.2.1.113), encoded by WP_062862626.1.
- 4-(2'-carboxyphenyl)-4-oxobutyryl-CoA + H+ -> 1,4-dihydroxy-2-naphthoyl-CoA + H2O in the system. 1,4-dihydroxy-2-naphthoyl-CoA synthase (EC 4.1.3.36), encoded by WP_052240148.1 or WP_062861280.1.